Inositol phosphate metabolism in Mannheimia haemolytica USDA-ARS-USMARC-183
Subsystem of Path2Models BMID000000142755, a genome-scale metabolic model of Mannheimia haemolytica USDA-ARS-USMARC-183. It holds 12 reactions and 8 genes.
The model assigns no subsystems; reactions are grouped by the KEGG pathway of their KEGG reaction, so a group may be only a fragment of its pathway. Arrows are two-way because the pipeline did not curate directions.

reaction | equation | compartment | EC | gene rule | PMID
MNXR5115_i: D-glyceraldehyde-3-phosphate aldose-ketose-isomerase | glycerone phosphate <-> D-glyceraldehyde 3-phosphate | intracellular | 5.3.1.1 | D650_4080 | -
MNXR3546_i: 1D-myo-Inositol 3-phosphate phosphohydrolase | H2O + 1D-myo-inositol 3-phosphate(2-) <-> myo-inositol + phosphate | intracellular | 3.1.3.25 | D650_6290 | -
MNXR3109_i: myo-Inositol:NAD+ 2-oxidoreductase | H(+) + NADH(2-) + 2,4,6/3,5-pentahydroxycyclohexanone <-> myo-inositol + NAD(+) | intracellular | 1.1.1.18 | D650_25700 | -
MNXR3547_i: 1D-myo-Inositol 4-phosphate phosphohydrolase | H2O + 1D-myo-inositol 4-phosphate(2-) <-> myo-inositol + phosphate | intracellular | 3.1.3.25 | D650_6290 | -
MNXR3542_i: 1D-myo-Inositol 1-phosphate phosphohydrolase | H2O + 1D-myo-inositol 1-phosphate(2-) <-> myo-inositol + phosphate | intracellular | 3.1.3.25 | D650_6290 | -
MNXR3607_i: 3-Oxopropanoate:NAD+ oxidoreductase (decarboxylating, CoA-acetylating) | CoA + 3-oxopropanoate + NAD(+) <-> NADH(2-) + CO(2) + acetyl-CoA(4-) | intracellular | 1.2.1.-, 1.2.1.18, 1.2.1.27 | D650_25780 | -
MNXR5704_i: 3-Oxopropanoate:NADP+ oxidoreductase (decarboxylating, CoA-acetylating) | CO(2) + acetyl-CoA(4-) + NADPH <-> CoA + 3-oxopropanoate + NADP(+) | intracellular | 1.2.1.-, 1.2.1.18 | D650_25780 | -
MNXR36685_i: D-chiro-inositol:NAD+ oxidoreductase | H(+) + NADH(2-) + 2D-2,3,5/4,6-pentahydroxycyclohexanone <-> 1D-chiro-inositol + NAD(+) | intracellular | 1.1.1.18, 1.1.1.n6 | D650_25700 | -
MNXR57735_i: 2,4,6/3,5-Pentahydroxycyclohexanone hydro-lyase | H(+) + 3D-3,5/4-trihydroxycyclohexane-1,2-dione + H2O <-> 2,4,6/3,5-pentahydroxycyclohexanone | intracellular | 4.2.1.44 | D650_25690 | -
MNXR60863_i: 3D-(3,5/4)-Trihydroxycyclohexane-1,2-dione acylhydrolase (decyclizing) | H(+) + 3D-3,5/4-trihydroxycyclohexane-1,2-dione + H2O <-> H(+) + 5-deoxy-D-glucuronate | intracellular | 3.7.1.-, 3.7.1.n2 | D650_25670 | -
MNXR18179_i: 5-Deoxy-glucuranate isomerase | 5-dehydro-2-deoxy-D-gluconate <-> 5-deoxy-D-glucuronate | intracellular | 5.3.1.-, 5.3.1.n1 | D650_25790 | -
MNXR8291_i: ATP:5-dehydro-2-deoxy-D-gluconate 6-phosphotransferase | H(+) + 6-phosphonato-5-dehydro-2-deoxy-D-gluconate(3-) + ADP <-> 5-dehydro-2-deoxy-D-gluconate + ATP | intracellular | 2.7.1.92 | D650_25650 | -